One subsystem of 1_base (AuReMe/MeneVal), a genome-scale metabolic model of an organism or community that the file does not name: 3 reactions and 6 genes.

reaction | equation | compartment | EC | gene rule | PMID
Lysine decarboxylase, constitutive | L-lysine + H+ -> cadaverine + CO2 | cytosol | - | (c0224) or (c5140) | -
RXN0-7317 | cadaverine + 2-oxoglutarate <-> 5-aminopentanal + glutamate | cytosol | - | c3828 | -
RXN0-7318 | 5-aminopentanal + NAD+ + H2O -> 5-aminopentanoate + NADH + 2 H+ | cytosol | - | (c0432) or (c3208) or (c1869) | -

Genes: c0224, c5140, c3828, c0432, c3208, c1869

Subsystem: L-lysine degradation X